One subsystem of Model Exported from COBRA Toolbox (emilpaulitz/PCM), a genome-scale metabolic model of an organism or community that the file does not name: 8 reactions and 70 genes (part 55 of 68).

(continued) ATTanz_1_1G59910 and ATTanz_1_1G70640 and ATTanz_1_2G14190 and ATTanz_1_2G29960 and ATTanz_1_3G30260 and ATTanz_1_3G46540 and ATTanz_1_4G14150 and AtCg00070 and AtCg00080 and AtCg00220 and AtCg00270 and AtCg00300 and AtCg00550 and AtCg00560 and AtCg00570 and AtCg00580 and AtCg00690 and AtCg00700) or (ATTanz_1_CG10360 and ATTanz_1_CG10540 and ATTanz_1_CG11250 and ATTanz_1_CG11460 and ATTanz_1_1G15490 and ATTanz_1_1G42390 and ATTanz_1_1G59910 and ATTanz_1_1G70640 and ATTanz_1_2G14190 and ATTanz_1_2G29960 and ATTanz_1_3G30260 and ATTanz_1_3G46540 and ATTanz_1_4G14150 and AtCg00070 and AtCg00080 and AtCg00220 and AtCg00270 and AtCg00300 and AtCg00550 and AtCg00560 and AtCg00570 and AtCg00580 and AtCg00690 and AtCg00700) or (ATTanz_1_CG10360 and ATTanz_1_CG10430 and ATTanz_1_CG11250 and ATTanz_1_CG11570 and ATTanz_1_1G15490 and ATTanz_1_1G42390 and ATTanz_1_1G59910 and ATTanz_1_1G70640 and ATTanz_1_2G14190 and ATTanz_1_2G29960 and ATTanz_1_3G30260 and ATTanz_1_3G46540 and ATTanz_1_4G14150 and AtCg00070 and AtCg00080 and AtCg00220 and AtCg00270 and AtCg00300 and AtCg00550 and AtCg00560 and AtCg00570 and AtCg00580 and AtCg00690 and AtCg00700) or (ATTanz_1_CG10300 and ATTanz_1_CG10590 and ATTanz_1_CG11150 and ATTanz_1_CG11570 and ATTanz_1_1G15490 and ATTanz_1_1G42390 and ATTanz_1_1G59910 and ATTanz_1_1G70640 and ATTanz_1_2G14190 and ATTanz_1_2G29960 and ATTanz_1_3G30260 and ATTanz_1_3G46540 and ATTanz_1_4G14150 and AtCg00070 and AtCg00080 and AtCg00220 and AtCg00270 and AtCg00300 and AtCg00550 and AtCg00560 and AtCg00570 and AtCg00580 and AtCg00690 and AtCg00700) or (ATTanz_1_CG10300 and ATTanz_1_CG10500 and ATTanz_1_CG11360 and ATTanz_1_CG11450 and ATTanz_1_1G15490 and ATTanz_1_1G42390 and ATTanz_1_1G59910 and ATTanz_1_1G70640 and ATTanz_1_2G14190 and ATTanz_1_2G29960 and ATTanz_1_3G30260 and ATTanz_1_3G46540 and ATTanz_1_4G14150 and AtCg00070 and AtCg00080 and AtCg00220 and AtCg00270 and AtCg00300 and AtCg00550 and AtCg00560 and AtCg00570 and AtCg00580 and AtCg00690 and AtCg00700) or (ATTanz_1_CG10300 and ATTanz_1_CG10500 and ATTanz_1_CG11350 and ATTanz_1_CG11460 and ATTanz_1_1G15490 and ATTanz_1_1G42390 and ATTanz_1_1G59910 and ATTanz_1_1G70640 and ATTanz_1_2G14190 and ATTanz_1_2G29960 and ATTanz_1_3G30260 and ATTanz_1_3G46540 and ATTanz_1_4G14150 and AtCg00070 and AtCg00080 and AtCg00220 and AtCg00270 and AtCg00300 and AtCg00550 and AtCg00560 and AtCg00570 and AtCg00580 and AtCg00690 and AtCg00700) or (ATTanz_1_CG10190 and ATTanz_1_CG10500 and ATTanz_1_CG11350 and ATTanz_1_CG11570 and ATTanz_1_1G15490 and ATTanz_1_1G42390 and ATTanz_1_1G59910 and ATTanz_1_1G70640 and ATTanz_1_2G14190 and ATTanz_1_2G29960 and ATTanz_1_3G30260 and ATTanz_1_3G46540 and ATTanz_1_4G14150 and AtCg00070 and AtCg00080 and AtCg00220 and AtCg00270 and AtCg00300 and AtCg00550 and AtCg00560 and AtCg00570 and AtCg00580 and AtCg00690 and AtCg00700) or (ATTanz_1_CG10110 and ATTanz_1_CG10590 and ATTanz_1_CG11450 and ATTanz_1_CG11460 and ATTanz_1_1G15490 and ATTanz_1_1G42390 and ATTanz_1_1G59910 and ATTanz_1_1G70640 and ATTanz_1_2G14190 and ATTanz_1_2G29960 and ATTanz_1_3G30260 and ATTanz_1_3G46540 and ATTanz_1_4G14150 and AtCg00070 and AtCg00080 and AtCg00220 and AtCg00270 and AtCg00300 and AtCg00550 and AtCg00560 and AtCg00570 and AtCg00580 and AtCg00690 and AtCg00700) or (ATTanz_1_CG10360 and ATTanz_1_CG10430 and ATTanz_1_CG11360 and ATTanz_1_CG11450 and ATTanz_1_1G15490 and ATTanz_1_1G42390 and ATTanz_1_1G59910 and ATTanz_1_1G70640 and ATTanz_1_2G14190 and ATTanz_1_2G29960 and ATTanz_1_3G30260 and ATTanz_1_3G46540 and ATTanz_1_4G14150 and AtCg00070 and AtCg00080 and AtCg00220 and AtCg00270 and AtCg00300 and AtCg00550 and AtCg00560 and AtCg00570 and AtCg00580 and AtCg00690 and AtCg00700) or (ATTanz_1_CG10360 and ATTanz_1_CG10430 and ATTanz_1_CG11350 and ATTanz_1_CG11460 and ATTanz_1_1G15490 and ATTanz_1_1G42390 and ATTanz_1_1G59910 and ATTanz_1_1G70640 and ATTanz_1_2G14190 and ATTanz_1_2G29960 and ATTanz_1_3G30260 and ATTanz_1_3G46540 and ATTanz_1_4G14150 and AtCg00070 and AtCg00080 and AtCg00220 and AtCg00270 and AtCg00300 and AtCg00550 and AtCg00560 and AtCg00570 and AtCg00580 and AtCg00690 and AtCg00700) or (ATTanz_1_CG10300 and ATTanz_1_CG10590 and ATTanz_1_CG11350 and ATTanz_1_CG11360 and ATTanz_1_1G15490 and ATTanz_1_1G42390 and ATTanz_1_1G59910 and ATTanz_1_1G70640 and ATTanz_1_2G14190 and ATTanz_1_2G29960 and ATTanz_1_3G30260 and ATTanz_1_3G46540 and ATTanz_1_4G14150 and AtCg00070 and AtCg00080 and AtCg00220 and AtCg00270 and AtCg00300 and AtCg00550 and AtCg00560 and AtCg00570 and AtCg00580 and AtCg00690 and AtCg00700) or (ATTanz_1_CG10300 and ATTanz_1_CG10590 and ATTanz_1_CG11260 and ATTanz_1_CG11450 and ATTanz_1_1G15490 and ATTanz_1_1G42390 and ATTanz_1_1G59910 and ATTanz_1_1G70640 and ATTanz_1_2G14190 and ATTanz_1_2G29960 and ATTanz_1_3G30260 and ATTanz_1_3G46540 and ATTanz_1_4G14150 and AtCg00070 and AtCg00080 and AtCg00220 and AtCg00270 and AtCg00300 and AtCg00550 and AtCg00560 and AtCg00570 and AtCg00580 and AtCg00690 and AtCg00700) or (ATTanz_1_CG10300 and ATTanz_1_CG10590 and ATTanz_1_CG11250 and ATTanz_1_CG11460 and ATTanz_1_1G15490 and ATTanz_1_1G42390 and ATTanz_1_1G59910 and ATTanz_1_1G70640 and ATTanz_1_2G14190 and ATTanz_1_2G29960 and ATTanz_1_3G30260 and ATTanz_1_3G46540 and ATTanz_1_4G14150 and AtCg00070 and AtCg00080 and AtCg00220 and AtCg00270 and AtCg00300 and AtCg00550 and AtCg00560 and AtCg00570 and AtCg00580 and AtCg00690 and AtCg00700) or (ATTanz_1_CG10190 and ATTanz_1_CG10590 and ATTanz_1_CG11250 and ATTanz_1_CG11570 and ATTanz_1_1G15490 and ATTanz_1_1G42390 and ATTanz_1_1G59910 and ATTanz_1_1G70640 and ATTanz_1_2G14190 and ATTanz_1_2G29960 and ATTanz_1_3G30260 and ATTanz_1_3G46540 and ATTanz_1_4G14150 and AtCg00070 and AtCg00080 and AtCg00220 and AtCg00270 and AtCg00300 and AtCg00550 and AtCg00560 and AtCg00570 and AtCg00580 and AtCg00690 and AtCg00700) or (ATTanz_1_CG10190 and ATTanz_1_CG10500 and ATTanz_1_CG11450 and ATTanz_1_CG11460 and ATTanz_1_1G15490 and ATTanz_1_1G42390 and ATTanz_1_1G59910 and ATTanz_1_1G70640 and ATTanz_1_2G14190 and ATTanz_1_2G29960 and ATTanz_1_3G30260 and ATTanz_1_3G46540 and ATTanz_1_4G14150 and AtCg00070 and AtCg00080 and AtCg00220 and AtCg00270 and AtCg00300 and AtCg00550 and AtCg00560 and AtCg00570 and AtCg00580 and AtCg00690 and AtCg00700) or (ATTanz_1_CG10040 and ATTanz_1_CG10540 and ATTanz_1_CG11450 and ATTanz_1_CG11570 and ATTanz_1_1G15490 and ATTanz_1_1G42390 and ATTanz_1_1G59910 and ATTanz_1_1G70640 and ATTanz_1_2G14190 and ATTanz_1_2G29960 and ATTanz_1_3G30260 and ATTanz_1_3G46540 and ATTanz_1_4G14150 and AtCg00070 and AtCg00080 and AtCg00220 and AtCg00270 and AtCg00300 and AtCg00550 and AtCg00560 and AtCg00570 and AtCg00580 and AtCg00690 and AtCg00700) or (ATTanz_1_CG10190 and ATTanz_1_CG10590 and ATTanz_1_CG11360 and ATTanz_1_CG11450 and ATTanz_1_1G15490 and ATTanz_1_1G42390 and ATTanz_1_1G59910 and ATTanz_1_1G70640 and ATTanz_1_2G14190 and ATTanz_1_2G29960 and ATTanz_1_3G30260 and ATTanz_1_3G46540 and ATTanz_1_4G14150 and AtCg00070 and AtCg00080 and AtCg00220 and AtCg00270 and AtCg00300 and AtCg00550 and AtCg00560 and AtCg00570 and AtCg00580 and AtCg00690 and AtCg00700) or (ATTanz_1_CG10190 and ATTanz_1_CG10590 and ATTanz_1_CG11350 and ATTanz_1_CG11460 and ATTanz_1_1G15490 and ATTanz_1_1G42390 and ATTanz_1_1G59910 and ATTanz_1_1G70640 and ATTanz_1_2G14190 and ATTanz_1_2G29960 and ATTanz_1_3G30260 and ATTanz_1_3G46540 and ATTanz_1_4G14150 and AtCg00070 and AtCg00080 and AtCg00220 and AtCg00270 and AtCg00300 and AtCg00550 and AtCg00560 and AtCg00570 and AtCg00580 and AtCg00690 and AtCg00700) or (ATTanz_1_CG10360 and ATTanz_1_CG10500 and ATTanz_1_CG11150 and ATTanz_1_CG11570 and ATTanz_1_1G15490 and ATTanz_1_1G42390 and ATTanz_1_1G59910 and ATTanz_1_1G70640 and ATTanz_1_2G14190 and ATTanz_1_2G29960 and ATTanz_1_3G30260 and ATTanz_1_3G46540 and ATTanz_1_4G14150 and AtCg00070 and AtCg00080 and AtCg00220 and AtCg00270 and AtCg00300 and AtCg00550 and AtCg00560 and AtCg00570 and AtCg00580 and AtCg00690 and AtCg00700) or (ATTanz_1_CG10360 and ATTanz_1_CG10500 and ATTanz_1_CG11350 and ATTanz_1_CG11360 and ATTanz_1_1G15490 and ATTanz_1_1G42390 and ATTanz_1_1G59910 and ATTanz_1_1G70640 and ATTanz_1_2G14190 and ATTanz_1_2G29960 and ATTanz_1_3G30260 and ATTanz_1_3G46540 and ATTanz_1_4G14150 and AtCg00070 and AtCg00080 and AtCg00220 and AtCg00270 and AtCg00300 and AtCg00550 and AtCg00560 and AtCg00570 and AtCg00580 and AtCg00690 and AtCg00700) or (ATTanz_1_CG10360 and ATTanz_1_CG10500 and ATTanz_1_CG11260 and ATTanz_1_CG11450 and ATTanz_1_1G15490 and ATTanz_1_1G42390 and ATTanz_1_1G59910 and ATTanz_1_1G70640 and ATTanz_1_2G14190 and ATTanz_1_2G29960 and ATTanz_1_3G30260 and ATTanz_1_3G46540 and ATTanz_1_4G14150 and AtCg00070 and AtCg00080 and AtCg00220 and AtCg00270 and AtCg00300 and AtCg00550 and AtCg00560 and AtCg00570 and AtCg00580 and AtCg00690 and AtCg00700) or (ATTanz_1_CG10360 and ATTanz_1_CG10500 and ATTanz_1_CG11250 and ATTanz_1_CG11460 and ATTanz_1_1G15490 and ATTanz_1_1G42390 and ATTanz_1_1G59910 and ATTanz_1_1G70640 and ATTanz_1_2G14190 and ATTanz_1_2G29960 and ATTanz_1_3G30260 and ATTanz_1_3G46540 and ATTanz_1_4G14150 and AtCg00070 and AtCg00080 and AtCg00220 and AtCg00270 and AtCg00300 and AtCg00550 and AtCg00560 and AtCg00570 and AtCg00580 and AtCg00690 and AtCg00700) or (ATTanz_1_CG10110 and ATTanz_1_CG10540 and ATTanz_1_CG11350 and ATTanz_1_CG11570 and ATTanz_1_1G15490 and ATTanz_1_1G42390 and ATTanz_1_1G59910 and ATTanz_1_1G70640 and ATTanz_1_2G14190 and ATTanz_1_2G29960 and ATTanz_1_3G30260 and ATTanz_1_3G46540 and ATTanz_1_4G14150 and AtCg00070 and AtCg00080 and AtCg00220 and AtCg00270 and AtCg00300 and AtCg00550 and AtCg00560 and AtCg00570 and AtCg00580 and AtCg00690 and AtCg00700) or (ATTanz_1_CG10360 and ATTanz_1_CG10590 and ATTanz_1_CG11260 and ATTanz_1_CG11350 and ATTanz_1_1G15490 and ATTanz_1_1G42390 and ATTanz_1_1G59910 and ATTanz_1_1G70640 and ATTanz_1_2G14190 and ATTanz_1_2G29960 and ATTanz_1_3G30260 and ATTanz_1_3G46540 and ATTanz_1_4G14150 and AtCg00070 and AtCg00080 and AtCg00220 and AtCg00270 and AtCg00300 and AtCg00550 and AtCg00560 and AtCg00570 and AtCg00580 and AtCg00690 and AtCg00700) or (ATTanz_1_CG10360 and ATTanz_1_CG10590 and ATTanz_1_CG11250 and ATTanz_1_CG11360 and ATTanz_1_1G15490 and ATTanz_1_1G42390 and ATTanz_1_1G59910 and ATTanz_1_1G70640 and ATTanz_1_2G14190 and ATTanz_1_2G29960 and ATTanz_1_3G30260 and ATTanz_1_3G46540 and ATTanz_1_4G14150 and AtCg00070 and AtCg00080 and AtCg00220 and AtCg00270 and AtCg00300 and AtCg00550 and AtCg00560 and AtCg00570 and AtCg00580 and AtCg00690 and AtCg00700) or (ATTanz_1_CG10360 and ATTanz_1_CG10590 and ATTanz_1_CG11160 and ATTanz_1_CG11450 and ATTanz_1_1G15490 and ATTanz_1_1G42390 and ATTanz_1_1G59910 and ATTanz_1_1G70640 and ATTanz_1_2G14190 and ATTanz_1_2G29960 and ATTanz_1_3G30260 and ATTanz_1_3G46540 and ATTanz_1_4G14150 and AtCg00070 and AtCg00080 and AtCg00220 and AtCg00270 and AtCg00300 and AtCg00550 and AtCg00560 and AtCg00570 and AtCg00580 and AtCg00690 and AtCg00700) or (ATTanz_1_CG10360 and ATTanz_1_CG10590 and ATTanz_1_CG11150 and ATTanz_1_CG11460 and ATTanz_1_1G15490 and ATTanz_1_1G42390 and ATTanz_1_1G59910 and ATTanz_1_1G70640 and ATTanz_1_2G14190 and ATTanz_1_2G29960 and ATTanz_1_3G30260 and ATTanz_1_3G46540 and ATTanz_1_4G14150 and AtCg00070 and AtCg00080 and AtCg00220 and AtCg00270 and AtCg00300 and AtCg00550 and AtCg00560 and AtCg00570 and AtCg00580 and AtCg00690 and AtCg00700) or (ATTanz_1_CG10300 and ATTanz_1_CG10540 and ATTanz_1_CG11150 and ATTanz_1_CG11570 and ATTanz_1_1G15490 and ATTanz_1_1G42390 and ATTanz_1_1G59910 and ATTanz_1_1G70640 and ATTanz_1_2G14190 and ATTanz_1_2G29960 and ATTanz_1_3G30260 and ATTanz_1_3G46540 and ATTanz_1_4G14150 and AtCg00070 and AtCg00080 and AtCg00220 and AtCg00270 and AtCg00300 and AtCg00550 and AtCg00560 and AtCg00570 and AtCg00580 and AtCg00690 and AtCg00700) or (ATTanz_1_CG10110 and ATTanz_1_CG10540 and ATTanz_1_CG11450 and ATTanz_1_CG11460 and ATTanz_1_1G15490 and ATTanz_1_1G42390 and ATTanz_1_1G59910 and ATTanz_1_1G70640 and ATTanz_1_2G14190 and ATTanz_1_2G29960 and ATTanz_1_3G30260 and ATTanz_1_3G46540 and ATTanz_1_4G14150 and AtCg00070 and AtCg00080 and AtCg00220 and AtCg00270 and AtCg00300 and AtCg00550 and AtCg00560 and AtCg00570 and AtCg00580 and AtCg00690 and AtCg00700) or (ATTanz_1_CG10110 and ATTanz_1_CG10430 and ATTanz_1_CG11450 and ATTanz_1_CG11570 and ATTanz_1_1G15490 and ATTanz_1_1G42390 and ATTanz_1_1G59910 and ATTanz_1_1G70640 and ATTanz_1_2G14190 and ATTanz_1_2G29960 and ATTanz_1_3G30260 and ATTanz_1_3G46540 and ATTanz_1_4G14150 and AtCg00070 and AtCg00080 and AtCg00220 and AtCg00270 and AtCg00300 and AtCg00550 and AtCg00560 and AtCg00570 and AtCg00580 and AtCg00690 and AtCg00700) or (ATTanz_1_CG10040 and ATTanz_1_CG10500 and ATTanz_1_CG11450 and ATTanz_1_CG11570 and ATTanz_1_1G15490 and ATTanz_1_1G42390 and ATTanz_1_1G59910 and ATTanz_1_1G70640 and ATTanz_1_2G14190 and ATTanz_1_2G29960 and ATTanz_1_3G30260 and ATTanz_1_3G46540 and ATTanz_1_4G14150 and AtCg00070 and AtCg00080 and AtCg00220 and AtCg00270 and AtCg00300 and AtCg00550 and AtCg00560 and AtCg00570 and AtCg00580 and AtCg00690 and AtCg00700) or (ATTanz_1_CG10360 and ATTanz_1_CG10590 and ATTanz_1_CG11030 and ATTanz_1_CG11570 and ATTanz_1_1G15490 and ATTanz_1_1G42390 and ATTanz_1_1G59910 and ATTanz_1_1G70640 and ATTanz_1_2G14190 and ATTanz_1_2G29960 and ATTanz_1_3G30260 and ATTanz_1_3G46540 and ATTanz_1_4G14150 and AtCg00070 and AtCg00080 and AtCg00220 and AtCg00270 and AtCg00300 and AtCg00550 and AtCg00560 and AtCg00570 and AtCg00580 and AtCg00690 and AtCg00700) or (ATTanz_1_CG10300 and ATTanz_1_CG10540 and ATTanz_1_CG11350 and ATTanz_1_CG11360 and ATTanz_1_1G15490 and ATTanz_1_1G42390 and ATTanz_1_1G59910 and ATTanz_1_1G70640 and ATTanz_1_2G14190 and ATTanz_1_2G29960 and ATTanz_1_3G30260 and ATTanz_1_3G46540 and ATTanz_1_4G14150 and AtCg00070 and AtCg00080 and AtCg00220 and AtCg00270 and AtCg00300 and AtCg00550 and AtCg00560 and AtCg00570 and AtCg00580 and AtCg00690 and AtCg00700) or (ATTanz_1_CG10300 and ATTanz_1_CG10540 and ATTanz_1_CG11260 and ATTanz_1_CG11450 and ATTanz_1_1G15490 and ATTanz_1_1G42390 and ATTanz_1_1G59910 and ATTanz_1_1G70640 and ATTanz_1_2G14190 and ATTanz_1_2G29960 and ATTanz_1_3G30260 and ATTanz_1_3G46540 and ATTanz_1_4G14150 and AtCg00070 and AtCg00080 and AtCg00220 and AtCg00270 and AtCg00300 and AtCg00550 and AtCg00560 and AtCg00570 and AtCg00580 and AtCg00690 and AtCg00700) or (ATTanz_1_CG10300 and ATTanz_1_CG10540 and ATTanz_1_CG11250 and ATTanz_1_CG11460 and ATTanz_1_1G15490 and ATTanz_1_1G42390 and ATTanz_1_1G59910 and ATTanz_1_1G70640 and ATTanz_1_2G14190 and ATTanz_1_2G29960 and ATTanz_1_3G30260 and ATTanz_1_3G46540 and ATTanz_1_4G14150 and AtCg00070 and AtCg00080 and AtCg00220 and AtCg00270 and AtCg00300 and AtCg00550 and AtCg00560 and AtCg00570 and AtCg00580 and AtCg00690 and AtCg00700) or (ATTanz_1_CG10300 and ATTanz_1_CG10430 and ATTanz_1_CG11250 and ATTanz_1_CG11570 and ATTanz_1_1G15490 and ATTanz_1_1G42390 and ATTanz_1_1G59910 and ATTanz_1_1G70640 and ATTanz_1_2G14190 and ATTanz_1_2G29960 and ATTanz_1_3G30260 and ATTanz_1_3G46540 and ATTanz_1_4G14150 and AtCg00070 and AtCg00080 and AtCg00220 and AtCg00270 and AtCg00300 and AtCg00550 and AtCg00560 and AtCg00570 and AtCg00580 and AtCg00690 and AtCg00700) or (ATTanz_1_CG10190 and ATTanz_1_CG10540 and ATTanz_1_CG11250 and ATTanz_1_CG11570 and ATTanz_1_1G15490 and ATTanz_1_1G42390 and ATTanz_1_1G59910 and ATTanz_1_1G70640 and ATTanz_1_2G14190 and ATTanz_1_2G29960 and ATTanz_1_3G30260 and ATTanz_1_3G46540 and ATTanz_1_4G14150 and AtCg00070 and AtCg00080 and AtCg00220 and AtCg00270 and AtCg00300 and AtCg00550 and AtCg00560 and AtCg00570 and AtCg00580 and AtCg00690 and AtCg00700) or (ATTanz_1_CG10040 and ATTanz_1_CG10590 and ATTanz_1_CG11350 and ATTanz_1_CG11570 and ATTanz_1_1G15490 and ATTanz_1_1G42390 and ATTanz_1_1G59910 and ATTanz_1_1G70640 and ATTanz_1_2G14190 and ATTanz_1_2G29960 and ATTanz_1_3G30260 and ATTanz_1_3G46540 and ATTanz_1_4G14150 and AtCg00070 and AtCg00080 and AtCg00220 and AtCg00270 and AtCg00300 and AtCg00550 and AtCg00560 and AtCg00570 and AtCg00580 and AtCg00690 and AtCg00700) or (ATTanz_1_CG10300 and ATTanz_1_CG10430 and ATTanz_1_CG11360 and ATTanz_1_CG11450 and ATTanz_1_1G15490 and ATTanz_1_1G42390 and ATTanz_1_1G59910 and ATTanz_1_1G70640 and ATTanz_1_2G14190 and ATTanz_1_2G29960 and ATTanz_1_3G30260 and ATTanz_1_3G46540 and ATTanz_1_4G14150 and AtCg00070 and AtCg00080 and AtCg00220 and AtCg00270 and AtCg00300 and AtCg00550 and AtCg00560 and AtCg00570 and AtCg00580 and AtCg00690 and AtCg00700) or (ATTanz_1_CG10300 and ATTanz_1_CG10430 and ATTanz_1_CG11350 and ATTanz_1_CG11460 and ATTanz_1_1G15490 and ATTanz_1_1G42390 and ATTanz_1_1G59910 and ATTanz_1_1G70640 and ATTanz_1_2G14190 and ATTanz_1_2G29960 and ATTanz_1_3G30260 and ATTanz_1_3G46540 and ATTanz_1_4G14150 and AtCg00070 and AtCg00080 and AtCg00220 and AtCg00270 and AtCg00300 and AtCg00550 and AtCg00560 and AtCg00570 and AtCg00580 and AtCg00690 and AtCg00700) or (ATTanz_1_CG10190 and ATTanz_1_CG10540 and ATTanz_1_CG11360 and ATTanz_1_CG11450 and ATTanz_1_1G15490 and ATTanz_1_1G42390 and ATTanz_1_1G59910 and ATTanz_1_1G70640 and ATTanz_1_2G14190 and ATTanz_1_2G29960 and ATTanz_1_3G30260 and ATTanz_1_3G46540 and ATTanz_1_4G14150 and AtCg00070 and AtCg00080 and AtCg00220 and AtCg00270 and AtCg00300 and AtCg00550 and AtCg00560 and AtCg00570 and AtCg00580 and AtCg00690 and AtCg00700) or (ATTanz_1_CG10190 and ATTanz_1_CG10540 and ATTanz_1_CG11350 and ATTanz_1_CG11460 and ATTanz_1_1G15490 and ATTanz_1_1G42390 and ATTanz_1_1G59910 and ATTanz_1_1G70640 and ATTanz_1_2G14190 and ATTanz_1_2G29960 and ATTanz_1_3G30260 and ATTanz_1_3G46540 and ATTanz_1_4G14150 and AtCg00070 and AtCg00080 and AtCg00220 and AtCg00270 and AtCg00300 and AtCg00550 and AtCg00560 and AtCg00570 and AtCg00580 and AtCg00690 and AtCg00700) or (ATTanz_1_CG10190 and ATTanz_1_CG10430 and ATTanz_1_CG11350 and ATTanz_1_CG11570 and ATTanz_1_1G15490 and ATTanz_1_1G42390 and ATTanz_1_1G59910 and ATTanz_1_1G70640 and ATTanz_1_2G14190 and ATTanz_1_2G29960 and ATTanz_1_3G30260 and ATTanz_1_3G46540 and ATTanz_1_4G14150 and AtCg00070 and AtCg00080 and AtCg00220 and AtCg00270 and AtCg00300 and AtCg00550 and AtCg00560 and AtCg00570 and AtCg00580 and AtCg00690 and AtCg00700) or (ATTanz_1_CG10040 and ATTanz_1_CG10590 and ATTanz_1_CG11450 and ATTanz_1_CG11460 and ATTanz_1_1G15490 and ATTanz_1_1G42390 and ATTanz_1_1G59910 and ATTanz_1_1G70640 and ATTanz_1_2G14190 and ATTanz_1_2G29960 and ATTanz_1_3G30260 and ATTanz_1_3G46540 and ATTanz_1_4G14150 and AtCg00070 and AtCg00080 and AtCg00220 and AtCg00270 and AtCg00300 and AtCg00550 and AtCg00560 and AtCg00570 and AtCg00580 and AtCg00690 and AtCg00700) or (ATTanz_1_CG10190 and ATTanz_1_CG10430 and ATTanz_1_CG11450 and ATTanz_1_CG11460 and ATTanz_1_1G15490 and ATTanz_1_1G42390 and ATTanz_1_1G59910 and ATTanz_1_1G70640 and ATTanz_1_2G14190 and ATTanz_1_2G29960 and ATTanz_1_3G30260 and ATTanz_1_3G46540 and ATTanz_1_4G14150 and AtCg00070 and AtCg00080 and AtCg00220 and AtCg00270 and AtCg00300 and AtCg00550 and AtCg00560 and AtCg00570 and AtCg00580 and AtCg00690 and AtCg00700) or (ATTanz_1_CG10110 and ATTanz_1_CG10500 and ATTanz_1_CG11350 and ATTanz_1_CG11570 and ATTanz_1_1G15490 and ATTanz_1_1G42390 and ATTanz_1_1G59910 and ATTanz_1_1G70640 and ATTanz_1_2G14190 and ATTanz_1_2G29960 and ATTanz_1_3G30260 and ATTanz_1_3G46540 and ATTanz_1_4G14150 and AtCg00070 and AtCg00080 and AtCg00220 and AtCg00270 and AtCg00300 and AtCg00550 and AtCg00560 and AtCg00570 and AtCg00580 and AtCg00690 and AtCg00700) or (ATTanz_1_CG10300 and ATTanz_1_CG10500 and ATTanz_1_CG11150 and ATTanz_1_CG11570 and ATTanz_1_1G15490 and ATTanz_1_1G42390 and ATTanz_1_1G59910 and ATTanz_1_1G70640 and ATTanz_1_2G14190 and ATTanz_1_2G29960 and ATTanz_1_3G30260 and ATTanz_1_3G46540 and ATTanz_1_4G14150 and AtCg00070 and AtCg00080 and AtCg00220 and AtCg00270 and AtCg00300 and AtCg00550 and AtCg00560 and AtCg00570 and AtCg00580 and AtCg00690 and AtCg00700) or (ATTanz_1_CG10110 and ATTanz_1_CG10590 and ATTanz_1_CG11250 and ATTanz_1_CG11570 and ATTanz_1_1G15490 and ATTanz_1_1G42390 and ATTanz_1_1G59910 and ATTanz_1_1G70640 and ATTanz_1_2G14190 and ATTanz_1_2G29960 and ATTanz_1_3G30260 and ATTanz_1_3G46540 and ATTanz_1_4G14150 and AtCg00070 and AtCg00080 and AtCg00220 and AtCg00270 and AtCg00300 and AtCg00550 and AtCg00560 and AtCg00570 and AtCg00580 and AtCg00690 and AtCg00700) or (ATTanz_1_CG10110 and ATTanz_1_CG10500 and ATTanz_1_CG11450 and ATTanz_1_CG11460 and ATTanz_1_1G15490 and ATTanz_1_1G42390 and ATTanz_1_1G59910 and ATTanz_1_1G70640 and ATTanz_1_2G14190 and ATTanz_1_2G29960 and ATTanz_1_3G30260 and ATTanz_1_3G46540 and ATTanz_1_4G14150 and AtCg00070 and AtCg00080 and AtCg00220 and AtCg00270 and AtCg00300 and AtCg00550 and AtCg00560 and AtCg00570 and AtCg00580 and AtCg00690 and AtCg00700) or (ATTanz_1_CG10360 and ATTanz_1_CG10540 and ATTanz_1_CG11260 and ATTanz_1_CG11350 and ATTanz_1_1G15490 and ATTanz_1_1G42390 and ATTanz_1_1G59910 and ATTanz_1_1G70640 and ATTanz_1_2G14190 and ATTanz_1_2G29960 and ATTanz_1_3G30260 and ATTanz_1_3G46540 and ATTanz_1_4G14150 and AtCg00070 and AtCg00080 and AtCg00220 and AtCg00270 and AtCg00300 and AtCg00550 and AtCg00560 and AtCg00570 and AtCg00580 and AtCg00690 and AtCg00700) or (ATTanz_1_CG10360 and ATTanz_1_CG10540 and ATTanz_1_CG11250 and ATTanz_1_CG11360 and ATTanz_1_1G15490 and ATTanz_1_1G42390 and ATTanz_1_1G59910 and ATTanz_1_1G70640 and ATTanz_1_2G14190 and ATTanz_1_2G29960 and ATTanz_1_3G30260 and ATTanz_1_3G46540 and ATTanz_1_4G14150 and AtCg00070 and AtCg00080 and AtCg00220 and AtCg00270 and AtCg00300 and AtCg00550 and AtCg00560 and AtCg00570 and AtCg00580 and AtCg00690 and AtCg00700) or (ATTanz_1_CG10360 and ATTanz_1_CG10540 and ATTanz_1_CG11160 and ATTanz_1_CG11450 and ATTanz_1_1G15490 and ATTanz_1_1G42390 and ATTanz_1_1G59910 and ATTanz_1_1G70640 and ATTanz_1_2G14190 and ATTanz_1_2G29960 and ATTanz_1_3G30260 and ATTanz_1_3G46540 and ATTanz_1_4G14150 and AtCg00070 and AtCg00080 and AtCg00220 and AtCg00270 and AtCg00300 and AtCg00550 and AtCg00560 and AtCg00570 and AtCg00580 and AtCg00690 and AtCg00700) or (ATTanz_1_CG10360 and ATTanz_1_CG10540 and ATTanz_1_CG11150 and ATTanz_1_CG11460 and ATTanz_1_1G15490 and ATTanz_1_1G42390 and ATTanz_1_1G59910 and ATTanz_1_1G70640 and ATTanz_1_2G14190 and ATTanz_1_2G29960 and ATTanz_1_3G30260 and ATTanz_1_3G46540 and ATTanz_1_4G14150 and AtCg00070 and AtCg00080 and AtCg00220 and AtCg00270 and AtCg00300 and AtCg00550 and AtCg00560 and AtCg00570 and AtCg00580 and AtCg00690 and AtCg00700) or (ATTanz_1_CG10360 and ATTanz_1_CG10430 and ATTanz_1_CG11150 and ATTanz_1_CG11570 and ATTanz_1_1G15490 and ATTanz_1_1G42390 and ATTanz_1_1G59910 and ATTanz_1_1G70640 and ATTanz_1_2G14190 and ATTanz_1_2G29960 and ATTanz_1_3G30260 and ATTanz_1_3G46540 and ATTanz_1_4G14150 and AtCg00070 and AtCg00080 and AtCg00220 and AtCg00270 and AtCg00300 and AtCg00550 and AtCg00560 and AtCg00570 and AtCg00580 and AtCg00690 and AtCg00700) or (ATTanz_1_CG10300 and ATTanz_1_CG10500 and ATTanz_1_CG11350 and ATTanz_1_CG11360 and ATTanz_1_1G15490 and ATTanz_1_1G42390 and ATTanz_1_1G59910 and ATTanz_1_1G70640 and ATTanz_1_2G14190 and ATTanz_1_2G29960 and ATTanz_1_3G30260 and ATTanz_1_3G46540 and ATTanz_1_4G14150 and AtCg00070 and AtCg00080 and AtCg00220 and AtCg00270 and AtCg00300 and AtCg00550 and AtCg00560 and AtCg00570 and AtCg00580 and AtCg00690 and AtCg00700) or (ATTanz_1_CG10300 and ATTanz_1_CG10500 and ATTanz_1_CG11260 and ATTanz_1_CG11450 and ATTanz_1_1G15490 and ATTanz_1_1G42390 and ATTanz_1_1G59910 and ATTanz_1_1G70640 and ATTanz_1_2G14190 and ATTanz_1_2G29960 and ATTanz_1_3G30260 and ATTanz_1_3G46540 and ATTanz_1_4G14150 and AtCg00070 and AtCg00080 and AtCg00220 and AtCg00270 and AtCg00300 and AtCg00550 and AtCg00560 and AtCg00570 and AtCg00580 and AtCg00690 and AtCg00700) or (ATTanz_1_CG10300 and ATTanz_1_CG10500 and ATTanz_1_CG11250 and ATTanz_1_CG11460 and ATTanz_1_1G15490 and ATTanz_1_1G42390 and ATTanz_1_1G59910 and ATTanz_1_1G70640 and ATTanz_1_2G14190 and ATTanz_1_2G29960 and ATTanz_1_3G30260 and ATTanz_1_3G46540 and ATTanz_1_4G14150 and AtCg00070 and AtCg00080 and AtCg00220 and AtCg00270 and AtCg00300 and AtCg00550 and AtCg00560 and AtCg00570 and AtCg00580 and AtCg00690 and AtCg00700) or (ATTanz_1_CG10190 and ATTanz_1_CG10500 and ATTanz_1_CG11250 and ATTanz_1_CG11570 and ATTanz_1_1G15490 and ATTanz_1_1G42390 and ATTanz_1_1G59910 and ATTanz_1_1G70640 and ATTanz_1_2G14190 and ATTanz_1_2G29960 and ATTanz_1_3G30260 and ATTanz_1_3G46540 and ATTanz_1_4G14150 and AtCg00070 and AtCg00080 and AtCg00220 and AtCg00270 and AtCg00300 and AtCg00550 and AtCg00560 and AtCg00570 and AtCg00580 and AtCg00690 and AtCg00700) or (ATTanz_1_CG10110 and ATTanz_1_CG10590 and ATTanz_1_CG11360 and ATTanz_1_CG11450 and ATTanz_1_1G15490 and ATTanz_1_1G42390 and ATTanz_1_1G59910 and ATTanz_1_1G70640 and ATTanz_1_2G14190 and ATTanz_1_2G29960 and ATTanz_1_3G30260 and ATTanz_1_3G46540 and ATTanz_1_4G14150 and AtCg00070 and AtCg00080 and AtCg00220 and AtCg00270 and AtCg00300 and AtCg00550 and AtCg00560 and AtCg00570 and AtCg00580 and AtCg00690 and AtCg00700) or (ATTanz_1_CG10110 and ATTanz_1_CG10590 and ATTanz_1_CG11350 and ATTanz_1_CG11460 and ATTanz_1_1G15490 and ATTanz_1_1G42390 and ATTanz_1_1G59910 and ATTanz_1_1G70640 and ATTanz_1_2G14190 and ATTanz_1_2G29960 and ATTanz_1_3G30260 and ATTanz_1_3G46540 and ATTanz_1_4G14150 and AtCg00070 and AtCg00080 and AtCg00220 and AtCg00270 and AtCg00300 and AtCg00550 and AtCg00560 and AtCg00570 and AtCg00580 and AtCg00690 and AtCg00700) or (ATTanz_1_CG10360 and ATTanz_1_CG10540 and ATTanz_1_CG11030 and ATTanz_1_CG11570 and ATTanz_1_1G15490 and ATTanz_1_1G42390 and ATTanz_1_1G59910 and ATTanz_1_1G70640 and ATTanz_1_2G14190 and ATTanz_1_2G29960 and ATTanz_1_3G30260 and ATTanz_1_3G46540 and ATTanz_1_4G14150 and AtCg00070 and AtCg00080 and AtCg00220 and AtCg00270 and AtCg00300 and AtCg00550 and AtCg00560 and AtCg00570 and AtCg00580 and AtCg00690 and AtCg00700) or (ATTanz_1_CG10360 and ATTanz_1_CG10430 and ATTanz_1_CG11350 and ATTanz_1_CG11360 and ATTanz_1_1G15490 and ATTanz_1_1G42390 and ATTanz_1_1G59910 and ATTanz_1_1G70640 and ATTanz_1_2G14190 and ATTanz_1_2G29960 and ATTanz_1_3G30260 and ATTanz_1_3G46540 and ATTanz_1_4G14150 and AtCg00070 and AtCg00080 and AtCg00220 and AtCg00270 and AtCg00300 and AtCg00550 and AtCg00560 and AtCg00570 and AtCg00580 and AtCg00690 and AtCg00700) or (ATTanz_1_CG10360 and ATTanz_1_CG10430 and ATTanz_1_CG11260 and ATTanz_1_CG11450 and ATTanz_1_1G15490 and ATTanz_1_1G42390 and ATTanz_1_1G59910 and ATTanz_1_1G70640 and ATTanz_1_2G14190 and ATTanz_1_2G29960 and ATTanz_1_3G30260 and ATTanz_1_3G46540 and ATTanz_1_4G14150 and AtCg00070 and AtCg00080 and AtCg00220 and AtCg00270 and AtCg00300 and AtCg00550 and AtCg00560 and AtCg00570 and AtCg00580 and AtCg00690 and AtCg00700) or (ATTanz_1_CG10360 and ATTanz_1_CG10430 and ATTanz_1_CG11250 and ATTanz_1_CG11460 and ATTanz_1_1G15490 and ATTanz_1_1G42390 and ATTanz_1_1G59910 and ATTanz_1_1G70640 and ATTanz_1_2G14190 and ATTanz_1_2G29960 and ATTanz_1_3G30260 and ATTanz_1_3G46540 and ATTanz_1_4G14150 and AtCg00070 and AtCg00080 and AtCg00220 and AtCg00270 and AtCg00300 and AtCg00550 and AtCg00560 and AtCg00570 and AtCg00580 and AtCg00690 and AtCg00700) or (ATTanz_1_CG10300 and ATTanz_1_CG10590 and ATTanz_1_CG11260 and ATTanz_1_CG11350 and ATTanz_1_1G15490 and ATTanz_1_1G42390 and ATTanz_1_1G59910 and ATTanz_1_1G70640 and ATTanz_1_2G14190 and ATTanz_1_2G29960 and ATTanz_1_3G30260 and ATTanz_1_3G46540 and ATTanz_1_4G14150 and AtCg00070 and AtCg00080 and AtCg00220 and AtCg00270 and AtCg00300 and AtCg00550 and AtCg00560 and AtCg00570 and AtCg00580 and AtCg00690 and AtCg00700) or (ATTanz_1_CG10300 and ATTanz_1_CG10590 and ATTanz_1_CG11250 and ATTanz_1_CG11360 and ATTanz_1_1G15490 and ATTanz_1_1G42390 and ATTanz_1_1G59910 and ATTanz_1_1G70640 and ATTanz_1_2G14190 and ATTanz_1_2G29960 and ATTanz_1_3G30260 and ATTanz_1_3G46540 and ATTanz_1_4G14150 and AtCg00070 and AtCg00080 and AtCg00220 and AtCg00270 and AtCg00300 and AtCg00550 and AtCg00560 and AtCg00570 and AtCg00580 and AtCg00690 and AtCg00700) or (ATTanz_1_CG10300 and ATTanz_1_CG10590 and ATTanz_1_CG11160 and ATTanz_1_CG11450 and ATTanz_1_1G15490 and ATTanz_1_1G42390 and ATTanz_1_1G59910 and ATTanz_1_1G70640 and ATTanz_1_2G14190 and ATTanz_1_2G29960 and ATTanz_1_3G30260 and ATTanz_1_3G46540 and ATTanz_1_4G14150 and AtCg00070 and AtCg00080 and AtCg00220 and AtCg00270 and AtCg00300 and AtCg00550 and AtCg00560 and AtCg00570 and AtCg00580 and AtCg00690 and AtCg00700) or (ATTanz_1_CG10300 and ATTanz_1_CG10590 and ATTanz_1_CG11150 and ATTanz_1_CG11460 and ATTanz_1_1G15490 and ATTanz_1_1G42390 and ATTanz_1_1G59910 and ATTanz_1_1G70640 and ATTanz_1_2G14190 and ATTanz_1_2G29960 and ATTanz_1_3G30260 and ATTanz_1_3G46540 and ATTanz_1_4G14150 and AtCg00070 and AtCg00080 and AtCg00220 and AtCg00270 and AtCg00300 and AtCg00550 and AtCg00560 and AtCg00570 and AtCg00580 and AtCg00690 and AtCg00700) or (ATTanz_1_CG10190 and ATTanz_1_CG10590 and ATTanz_1_CG11150 and ATTanz_1_CG11570 and ATTanz_1_1G15490 and ATTanz_1_1G42390 and ATTanz_1_1G59910 and ATTanz_1_1G70640 and ATTanz_1_2G14190 and ATTanz_1_2G29960 and ATTanz_1_3G30260 and ATTanz_1_3G46540 and ATTanz_1_4G14150 and AtCg00070 and AtCg00080 and AtCg00220 and AtCg00270 and AtCg00300 and AtCg00550 and AtCg00560 and AtCg00570 and AtCg00580 and AtCg00690 and AtCg00700) or (ATTanz_1_CG10190 and ATTanz_1_CG10500 and ATTanz_1_CG11360 and ATTanz_1_CG11450 and ATTanz_1_1G15490 and ATTanz_1_1G42390 and ATTanz_1_1G59910 and ATTanz_1_1G70640 and ATTanz_1_2G14190 and ATTanz_1_2G29960 and ATTanz_1_3G30260 and ATTanz_1_3G46540 and ATTanz_1_4G14150 and AtCg00070 and AtCg00080 and AtCg00220 and AtCg00270 and AtCg00300 and AtCg00550 and AtCg00560 and AtCg00570 and AtCg00580 and AtCg00690 and AtCg00700) or (ATTanz_1_CG10190 and ATTanz_1_CG10500 and ATTanz_1_CG11350 and ATTanz_1_CG11460 and ATTanz_1_1G15490 and ATTanz_1_1G42390 and ATTanz_1_1G59910 and

Subsystem: Water-water cycle